One subsystem of Lactobacillus plantarum strain LP3 (Tjmoutinho/Lactobacillus), a genome-scale metabolic model of Lactiplantibacillus plantarum: 11 reactions and 8 genes.
The model file names no subsystems; reactions are grouped by the subsystem or pathway that their identifiers have in BiGG, VMH, KEGG or MetaCyc, so a group may be only a fragment of its pathway.

1. ATP:pantothenate 4'-phosphotransferase, EC 2.7.1.33
   ATP + PAN ⇌ ADP + H+ + 4-phosphopantothenate  (cytosol)
   Genes: 1590_._548_._peg_._770 or 1590_._548_._peg_._770

2. (R)-4'-Phosphopantothenate:L-cysteine ligase, EC 6.3.2.5
   CTP + L-Cysteine + 4-phosphopantothenate → PPi + CMP + 2 H+ + (R)-4'-Phosphopantothenoyl-L-cysteine  (cytosol)
   Genes: 1590_._548_._peg_._1393

3. ATP:pantothenate 4'-phosphotransferase, EC 2.7.1.33
   ATP + N-Pantothenoylcysteine ⇌ ADP + H+ + (R)-4'-Phosphopantothenoyl-L-cysteine  (cytosol)
   Genes: 1590_._548_._peg_._770

4. N-[(R)-4'-Phosphopantothenoyl]-L-cysteine carboxy-lyase, EC 4.1.1.36
   H+ + (R)-4'-Phosphopantothenoyl-L-cysteine → CO2 + Phosphopantetheine  (cytosol)
   Genes: 1590_._548_._peg_._1393 and 1590_._548_._peg_._1393

5. ATP:pantetheine-4'-phosphate adenylyltransferase, EC 2.7.7.3
   ATP + Phosphopantetheine ⇌ PPi + Dephospho-CoA  (cytosol)
   Genes: 1590_._548_._peg_._1889

6. ATP:dephospho-CoA 3'-phosphotransferase, EC 2.7.1.24
   ATP + Dephospho-CoA → ADP + CoA + H+  (cytosol)
   Genes: 1590_._548_._peg_._1301

7. ATP:pantothenate 4'-phosphotransferase, EC 2.7.1.33, 2.7.1.34
   ATP + Pantetheine ⇌ ADP + H+ + Phosphopantetheine  (cytosol)
   Genes: 1590_._548_._peg_._770

8. (R)-4'-Phosphopantothenate:L-cysteine ligase, EC 6.3.2.5, 6.3.2.51
   ATP + L-Cysteine + 4-phosphopantothenate → PPi + AMP + 2 H+ + (R)-4'-Phosphopantothenoyl-L-cysteine  (cytosol)
   Genes: 1590_._548_._peg_._1393

9. (R)-Pantoate:NADP+ 2-oxidoreductase, EC 1.1.1.169
   NADP + Pantoate ⇌ NADPH + H+ + 2-Dehydropantoate  (cytosol)
   Genes: (1590_._548_._peg_._2221 or 1590_._548_._peg_._2425 or 1590_._548_._peg_._311) or (1590_._548_._peg_._2221 or 1590_._548_._peg_._2425 or 1590_._548_._peg_._311)

10. 5,10-Methylenetetrahydrofolate:3-methyl-2-oxobutanoate hydroxymethyltransferase, EC 2.1.2.11
   H2O + 3-Methyl-2-oxobutanoate + 5-10-Methylenetetrahydrofolate ⇌ Tetrahydrofolate + 2-Dehydropantoate  (cytosol)
   Genes: 1590_._548_._peg_._2362

11. CoA:apo-[acyl-carrier-protein] pantetheinephosphotransferase, EC 2.7.8.-, 2.7.8.7
   CoA + apo-ACP → Adenosine 3-5-bisphosphate + ACP  (cytosol)

Genes: 1590_._548_._peg_._1393, 1590_._548_._peg_._1301, 1590_._548_._peg_._1889, 1590_._548_._peg_._770, 1590_._548_._peg_._2221, 1590_._548_._peg_._2425, 1590_._548_._peg_._311, 1590_._548_._peg_._2362

Subsystem: Pantothenate and CoA biosynthesis